AGORA2 Roseburia intestinalis XB6B4, a genome-scale metabolic model of Roseburia intestinalis XB6B4: subsystems with one or two reactions

Beta-alanine metabolism
1. Aspartate 1-Decarboxylase (ASP1DC), EC 4.1.1.11, 4.1.1.15
   L-aspartate + H+ → beta-alanine + CO2  (cytosol)
   Genes: 718255.3.3608.peg

Benzoate degradation
1. 4-carboxymuconolactone decarboxylase (CMLDC), EC 4.1.1.44
   2-Carboxy-2,5-dihydro-5-oxofuran-2-acetate + H+ → 5-Oxo-4,5-dihydrofuran-2-acetate + CO2  (cytosol)
   Genes: RO1_04680

Nucleotide sugar metabolism
1. Glucose-1-Phosphate Thymidylyltransferase (G1PTT), EC 2.7.7.24
   dTTP + D-Glucose 1-phosphate + H+ → dTDP-glucose(2-) + Diphosphate  (cytosol)
   Genes: RO1_34760
2. DTDPglucose 4, 6-Dehydratase (TDPGDH), EC 4.2.1.46
   dTDP-glucose(2-) → dTDP-4-dehydro-6-deoxy-alpha-D-glucose(2-) + H2O  (cytosol)
   Genes: RO1_34750 or RO1_19920 or RO1_35130

Heparan sulfate degradation
1. B-galactosidase (Lactulose) (GALASE_LACTL)
   H2O + Lactulose → D-Fructose + D-Galactose  (cytosol)
   Genes: 718255.3.2080_12.peg or 718255.3.2263_12.peg or 718255.3.2478_16.peg or 718255.3.3794_12.peg or 718255.3.3965_14.peg

Lipopolysaccharide biosynthesis
1. Glucosyltransferase IV, reversible (GLCTR4r), EC 2.4.1.-
   phosphate + Sucrose ⇌ D-Fructose + D-Glucose 1-phosphate  (cytosol)
   Genes: RO1_31240
2. dTDP-4-dehydrorhamnose reductase, reversible (TDPDRRr), EC 1.1.1.133
   dTDP-4-dehydro-6-deoxy-L-mannose(2-) + H+ + NADPH ⇌ dTDP-L-rhamnose + NADP+  (cytosol)
   Genes: RO1_34710 or RO1_34720

tRNA Charging
1. glutamyl-tRNA reductase (GLUTRR), EC 1.2.1.70
   L-Glutamyl-tRNA(Glu) + H+ + NADPH → L-Glutamate 1-semialdehyde + NADP+ + tRNA (Glu)  (cytosol)
2. Glutamyl-tRNA synthetase (GLUTRS), EC 6.1.1.17
   ATP + L-glutamate + tRNA (Glu) → AMP + L-Glutamyl-tRNA(Glu) + Diphosphate  (cytosol)
   Genes: RO1_09160

Miscellaneous
1. Carboxylic Acid Dissociation (H2CO3D), EC 4.2.1.1
   CO2 + H2O ⇌ H+ + Bicarbonate  (cytosol)

Squalene and cholesterol synthesis
1. Isopentenyl-Diphosphate D-Isomerase (IPDDI), EC 5.3.3.2
   Isopentenyl diphosphate ⇌ Dimethylallyl diphosphate  (cytosol)
   Genes: RO1_39870

Oxidative phosphorylation
1. Inorganic Diphosphatase (PPA), EC 3.6.1.1
   H2O + Diphosphate → H+ + 2 phosphate  (cytosol)
   Genes: RO1_07640

Others
1. NADPH protein-disulfide oxidoreductase (PRODTHLOX)
   NADP+ + Protein dithiol ⇌ H+ + NADPH + Protein disulfide  (cytosol)
   Genes: RO1_21250

Sulfur metabolism
1. Sulfate adenyltransferase (SADT2), EC 2.7.7.4
   ATP + GTP + H2O + sulfate → 5-adenylyl sulfate(2-) + GDP + phosphate + Diphosphate  (cytosol)
   Genes: RO1_37200 and RO1_37210
2. Thioredoxin reductase (EC 1.8.1.9) (TRDRr)
   H+ + NADPH + Oxidized thioredoxin ⇌ NADP+ + Reduced thioredoxin  (cytosol)
   Genes: RO1_25220

Selenoamino acid metabolism
1. Selenophosphate Synthase (SELNPS), EC 2.7.9.3
   ATP + H2O + Selenide → AMP + phosphate + Selenophosphate  (cytosol)
   Genes: RO1_42540

ROS detoxification
1. hydrogen peroxide reductase (thioredoxin) (THIORDXi), EC 1.11.1.7
   Hydrogen peroxide + Reduced thioredoxin → 2 H2O + Oxidized thioredoxin  (cytosol)
   Genes: RO1_41720 or RO1_12120

Zeatin biosynthesis
1. Thiazole tautomerase (TenI) (THZT)
   2-[(2R,5Z)-2-Carboxy-4-methylthiazol-5(2H)-ylidene]ethyl phosphate ⇌ 4-Methyl-5-[2-(phosphonooxy)ethyl]-1,3-thiazole-2-carboxylate  (cytosol)
   Genes: 718255.3.2465_3.peg

Nucleotide salvage pathway
1. uracil phosphoribosyltransferase (UPPRT), EC 2.4.2.9
   5-Phospho-alpha-D-ribose 1-diphosphate + uracil → Diphosphate + UMP  (cytosol)
   Genes: RO1_31420 and unknown gene